# Biosynthesis of secondary metabolites - Pseudoalteromonas piratica (part 2 of 2)
KEGG pathway pseo01110
Organism: Pseudoalteromonas piratica (Prokaryotes > Bacteria > other Gammaproteobacteria > Pseudoalteromonas)
Projected from a reference pathway through KEGG orthologs, so not all of it need apply to this organism.

## Further reactions
trans,trans-Farnesyl diphosphate <=> all-trans-Octaprenyl diphosphate. trans,trans-Farnesyl diphosphate + 5 Isopentenyl diphosphate <=> all-trans-Octaprenyl diphosphate + 5 Diphosphate (R09248, EC 2.5.1.90). Catalysed by octaprenyl-diphosphate synthase: OM33_06150.
Acyl-carrier protein + Malonyl-CoA <=> Malonyl-[acyl-carrier protein]. Malonyl-CoA + Acyl-carrier protein <=> CoA + Malonyl-[acyl-carrier protein] (R01626, EC 2.3.1.39). Catalysed by [acyl-carrier-protein] S-malonyltransferase: OM33_11395.
Acetyl-CoA <=> Malonyl-CoA. ATP + Acetyl-CoA + HCO3- <=> ADP + Orthophosphate + Malonyl-CoA (R00742, EC 6.4.1.2). Catalysed by acetyl-CoA carboxylase, biotin carboxylase subunit: OM33_01220; acetyl-CoA carboxylase carboxyl transferase subunit alpha: OM33_12745; acetyl-CoA carboxylase carboxyl transferase subunit beta: OM33_13025; acetyl-CoA carboxylase biotin carboxyl carrier protein: OM33_01215.
Acetate <=> Acetyl-CoA. ATP + Acetate + CoA <=> AMP + Diphosphate + Acetyl-CoA (R00235, EC 6.2.1.1). Catalysed by acetyl-CoA synthetase: OM33_06380.
Propanoyl-CoA + Acetyl-CoA <=> 2-Methylacetoacetyl-CoA. Propanoyl-CoA + Acetyl-CoA <=> CoA + 2-Methylacetoacetyl-CoA (R00927, EC 2.3.1.16). Catalysed by acetyl-CoA acyltransferase: fadA, OM33_07310.
cis-beta-D-Glucosyl-2-hydroxycinnamate <=> cis-2-Hydroxycinnamate. cis-beta-D-Glucosyl-2-hydroxycinnamate + H2O <=> cis-2-Hydroxycinnamate + D-Glucose (R04998, EC 3.2.1.21). Catalysed by beta-glucosidase: OM33_21270; beta-glucosidase: OM33_21260.
Acetaldehyde <=> Acetate. Acetaldehyde + NADP+ + H2O <=> Acetate + NADPH + H+ (R00711, EC 1.2.1.-). Catalysed by aldehyde dehydrogenase: OM33_02825.
Malonyl-CoA <=> Dodecanoyl-[acyl-carrier protein]. Malonyl-CoA + Acetyl-CoA <=> Dodecanoyl-[acyl-carrier protein] (R11671). Catalysed by 3-oxoacyl-[acyl-carrier protein] reductase: fabG (OM33_10750), fabG (OM33_11390), fabG (OM33_19530); [acyl-carrier-protein] S-malonyltransferase: OM33_11395.
L-Aspartate <=> Oxaloacetate. L-Aspartate + 2-Oxoglutarate <=> Oxaloacetate + L-Glutamate (R00355, EC 2.6.1.1). Catalysed by aspartate aminotransferase: OM33_07655.
Oxaloacetate <=> Phosphoenolpyruvate. ATP + Oxaloacetate <=> ADP + Phosphoenolpyruvate + CO2 (R00341, EC 4.1.1.49). Catalysed by phosphoenolpyruvate carboxykinase (ATP): OM33_04450.
Pyruvate <=> Phosphoenolpyruvate. ATP + Pyruvate + H2O <=> AMP + Phosphoenolpyruvate + Orthophosphate (R00199, EC 2.7.9.2). Catalysed by pyruvate, water dikinase: OM33_19020.
Pyruvate <=> Phosphoenolpyruvate. ATP + Pyruvate <=> ADP + Phosphoenolpyruvate (R00200, EC 2.7.1.40). Catalysed by pyruvate kinase: OM33_11220.
Pyruvate <=> Acetyl-CoA. Pyruvate + CoA + NAD+ <=> Acetyl-CoA + CO2 + NADH + H+ (R00209, EC 1.2.1.104). Catalysed by pyruvate dehydrogenase E1 component: aceE (OM33_13855); dihydrolipoyl dehydrogenase: OM33_13845; pyruvate dehydrogenase E2 component (dihydrolipoyllysine-residue acetyltransferase): aceF (OM33_13850).
4-Coumarate <=> 4-Hydroxystyrene. 4-Coumarate <=> 4-Hydroxystyrene + CO2 (R02952, EC 4.1.1.102). Catalysed by flavin prenyltransferase: OM33_00345.
Sinapyl alcohol <=> Syringyl lignin (R03919, EC 1.11.1.21). Catalysed by catalase-peroxidase: OM33_15870, OM33_15880.
L-Tyrosine <=> 3-(4-Hydroxyphenyl)pyruvate. L-Tyrosine + 2-Oxoglutarate <=> 3-(4-Hydroxyphenyl)pyruvate + L-Glutamate (R00734, EC 2.6.1.1, 2.6.1.9). Catalysed by aspartate aminotransferase: OM33_07655; histidinol-phosphate aminotransferase: OM33_18420.
Coniferyl alcohol <=> Guaiacyl lignin (R02596, EC 1.11.1.21). Catalysed by catalase-peroxidase: OM33_15870, OM33_15880.
4-Coumaryl alcohol <=> p-Hydroxyphenyl lignin (R04007, EC 1.11.1.21). Catalysed by catalase-peroxidase: OM33_15870, OM33_15880.
Dimethylallyl diphosphate <=> tRNA containing 6-isopentenyladenosine. Dimethylallyl diphosphate + tRNA adenine <=> Diphosphate + tRNA containing 6-isopentenyladenosine (R01122, EC 2.5.1.75). Catalysed by tRNA dimethylallyltransferase: OM33_05460.
Dimethylallyl diphosphate <=> 1-Hydroxy-2-methyl-2-butenyl 4-diphosphate. Dimethylallyl diphosphate + 2 Oxidized ferredoxin + H2O <=> 1-Hydroxy-2-methyl-2-butenyl 4-diphosphate + 2 Reduced ferredoxin + 2 H+ (R08210, EC 1.17.7.4). Catalysed by 4-hydroxy-3-methylbut-2-en-1-yl diphosphate reductase: ispH.
Menaquinone <=> Menaquinol. Menaquinone + H+ + NADH <=> Menaquinol + NAD+ (R02964, EC 1.6.5.2). Catalysed by NAD(P)H dehydrogenase (quinone): OM33_11965.
Phylloquinol <=> Phylloquinone. Phylloquinone + NADH + H+ <=> Phylloquinol + NAD+ (R03816, EC 1.6.5.2). Catalysed by NAD(P)H dehydrogenase (quinone): OM33_11965.
L-Valine <=> 3-Methyl-2-oxobutanoic acid. L-Valine + Pyruvate <=> 3-Methyl-2-oxobutanoic acid + L-Alanine (R01215, EC 2.6.1.66). Catalysed by alanine-synthesizing transaminase: OM33_09655.
L-Valine <=> 3-Methyl-2-oxobutanoic acid. L-Valine + H2O + NAD+ <=> 3-Methyl-2-oxobutanoic acid + Ammonia + NADH + H+ (R01434, EC 1.4.1.9). Catalysed by leucine dehydrogenase: OM33_09330.
L-Isoleucine <=> (S)-3-Methyl-2-oxopentanoic acid. L-Isoleucine + NAD+ + H2O <=> (S)-3-Methyl-2-oxopentanoic acid + Ammonia + NADH + H+ (R02196, EC 1.4.1.9). Catalysed by leucine dehydrogenase: OM33_09330.
2-Oxoglutarate <=> Succinyl-CoA. 2-Oxoglutarate + CoA + NAD+ <=> Succinyl-CoA + CO2 + NADH + H+ (R08549, EC 1.2.1.105). Catalysed by 2-oxoglutarate dehydrogenase E1 component: OM33_10945; dihydrolipoyl dehydrogenase: OM33_13845; 2-oxoglutarate dehydrogenase E2 component (dihydrolipoamide succinyltransferase): OM33_10940.
L-Glutamate <=> 2-Oxoglutarate. 2 L-Glutamate + NADP+ <=> L-Glutamine + 2-Oxoglutarate + NADPH + H+ (R00114, EC 1.4.1.13). Catalysed by glutamate synthase (NADPH) large chain: gltB (OM33_09235); glutamate synthase (NADPH) small chain: OM33_09240.
L-Glutamate <=> L-Glutamyl 5-phosphate. ATP + L-Glutamate <=> ADP + L-Glutamyl 5-phosphate (R00239, EC 2.7.2.11). Catalysed by glutamate 5-kinase: OM33_05935, OM33_21850.
L-Glutamate <=> N-Acetyl-L-glutamate. Acetyl-CoA + L-Glutamate <=> CoA + N-Acetyl-L-glutamate (R00259, EC 2.3.1.1). Catalysed by argininosuccinate lyase / amino-acid N-acetyltransferase: OM33_06490.
N-Acetyl-L-glutamate <=> N-Acetyl-L-glutamate 5-phosphate. ATP + N-Acetyl-L-glutamate <=> ADP + N-Acetyl-L-glutamate 5-phosphate (R02649, EC 2.7.2.8). Catalysed by acetylglutamate kinase: OM33_06475.
Uroporphyrinogen I <=> Coproporphyrinogen I. Uroporphyrinogen I <=> Coproporphyrinogen I + 4 CO2 (R04972, EC 4.1.1.37). Catalysed by uroporphyrinogen decarboxylase: hemE.
Heme <=> Heme O. Heme + H2O + trans,trans-Farnesyl diphosphate <=> Heme O + Diphosphate (R07411, EC 2.5.1.141). Catalysed by heme o synthase: OM33_02335.
Heme O <=> Heme A. Heme O + H2O + 2 Acceptor <=> Heme A + 2 Reduced acceptor (R07412, EC 1.17.99.9). Catalysed by heme a synthase: OM33_02340.
3-Phospho-D-glycerate <=> 3-Phospho-D-glyceroyl phosphate. ATP + 3-Phospho-D-glycerate <=> ADP + 3-Phospho-D-glyceroyl phosphate (R01512, EC 2.7.2.3). Catalysed by phosphoglycerate kinase: OM33_05795.
3-Phospho-D-glycerate <=> 3-Phosphonooxypyruvate. 3-Phospho-D-glycerate + NAD+ <=> 3-Phosphonooxypyruvate + NADH + H+ (R01513, EC 1.1.1.95). Catalysed by D-3-phosphoglycerate dehydrogenase / 2-oxoglutarate reductase: OM33_14605.
L-Serine <=> Pyruvate. L-Serine <=> Pyruvate + Ammonia (R00220, EC 4.3.1.17, 4.3.1.19). Catalysed by L-serine dehydratase: OM33_09310; threonine dehydratase: OM33_01710.
L-Serine <=> O-Phospho-L-serine. O-Phospho-L-serine + H2O <=> L-Serine + Orthophosphate (R00582, EC 3.1.3.3). Catalysed by phosphoserine phosphatase: OM33_14620.
O-Phospho-L-serine <=> 3-Phosphonooxypyruvate. O-Phospho-L-serine + 2-Oxoglutarate <=> 3-Phosphonooxypyruvate + L-Glutamate (R04173, EC 2.6.1.52). Catalysed by phosphoserine aminotransferase: OM33_10620.
L-Cystathionine <=> L-Homocysteine. L-Cystathionine + H2O <=> L-Homocysteine + Ammonia + Pyruvate (R01286, EC 4.4.1.13). Catalysed by cysteine-S-conjugate beta-lyase: OM33_11625.
L-Homocysteine <=> L-Methionine. 5-Methyltetrahydrofolate + L-Homocysteine <=> Tetrahydrofolate + L-Methionine (R00946, EC 2.1.1.13). Catalysed by 5-methyltetrahydrofolate--homocysteine methyltransferase: OM33_00075.
2-(2'-Methylthio)ethylmalic acid <=> 3-(2'-Methylthio)ethylmalic acid (R08620, EC 4.2.1.170). Catalysed by 3-isopropylmalate/(R)-2-methylmalate dehydratase large subunit: OM33_04575.
2-Oxo-5-methylthiopentanoic acid <=> Homomethionine. 2-Oxo-5-methylthiopentanoic acid + L-Amino acid <=> Homomethionine + 2-Oxo acid (R08622, EC 2.6.1.-). Catalysed by branched-chain amino acid aminotransferase: OM33_01720, OM33_18940.
L-Homocysteine <=> L-Methionine. 5-Methyltetrahydropteroyltri-L-glutamate + L-Homocysteine <=> Tetrahydropteroyltri-L-glutamate + L-Methionine (R04405, EC 2.1.1.14). Catalysed by 5-methyltetrahydropteroyltriglutamate--homocysteine methyltransferase: OM33_16825.
2-Phospho-D-glycerate <=> Phosphoenolpyruvate. 2-Phospho-D-glycerate <=> Phosphoenolpyruvate + H2O (R00658, EC 4.2.1.11). Catalysed by enolase 1/2/3: eno (OM33_06945).
2-Phospho-D-glycerate <=> 3-Phospho-D-glycerate (R01518, EC 5.4.2.12). Catalysed by 2,3-bisphosphoglycerate-independent phosphoglycerate mutase: OM33_13975.
Ammonia <=> L-Glutamine. L-Glutamine + H2O <=> L-Glutamate + Ammonia (R00256, EC 3.5.1.2, 6.3.5.5). Catalysed by glutaminase: OM33_21245; carbamoyl-phosphate synthase large subunit: OM33_05060, carB; carbamoyl-phosphate synthase small subunit: OM33_20590.
L-Proline <=> (S)-1-Pyrroline-5-carboxylate. L-Proline + NAD+ <=> (S)-1-Pyrroline-5-carboxylate + NADH + H+ (R01248, EC 1.5.1.2). Catalysed by pyrroline-5-carboxylate reductase: OM33_13770.
L-Proline <=> (S)-1-Pyrroline-5-carboxylate. L-Proline + NADP+ <=> (S)-1-Pyrroline-5-carboxylate + NADPH + H+ (R01251, EC 1.5.1.2). Catalysed by pyrroline-5-carboxylate reductase: OM33_13770.
L-Proline <=> (S)-1-Pyrroline-5-carboxylate. L-Proline + Quinone <=> (S)-1-Pyrroline-5-carboxylate + Hydroquinone (R01253, EC 1.5.5.2). Catalysed by RHH-type transcriptional regulator, proline utilization regulon repressor / proline dehydrogenase / delta 1-pyrroline-5-carboxylate dehydrogenase: putA (OM33_05725).
CDP-diacylglycerol <=> Phosphatidylserine. CDP-diacylglycerol + L-Serine <=> CMP + Phosphatidylserine (R01800, EC 2.7.8.8). Catalysed by CDP-diacylglycerol---serine O-phosphatidyltransferase: pssA (OM33_10400).
Phosphatidylserine <=> Phosphatidylethanolamine. Phosphatidylserine <=> Phosphatidylethanolamine + CO2 (R02055, EC 4.1.1.65). Catalysed by phosphatidylserine decarboxylase: OM33_05315.
Phosphatidate <=> CDP-diacylglycerol. CTP + Phosphatidate <=> Diphosphate + CDP-diacylglycerol (R01799, EC 2.7.7.41). Catalysed by phosphatidate cytidylyltransferase: OM33_12800.
Phosphatidate <=> 1-Acyl-sn-glycerol 3-phosphate. Phosphatidate + CoA <=> 1-Acyl-sn-glycerol 3-phosphate + Acyl-CoA (R02241, EC 2.3.1.51). Catalysed by 1-acyl-sn-glycerol-3-phosphate acyltransferase: OM33_13655.
1,2-Diacyl-sn-glycerol <=> Phosphatidate. ATP + 1,2-Diacyl-sn-glycerol <=> ADP + Phosphatidate (R02240, EC 2.7.1.107). Catalysed by diacylglycerol kinase (ATP): OM33_00685.
Phosphatidylcholine <=> (9Z,12Z,15Z)-Octadecatrienoic acid. Phosphatidylcholine + H2O <=> 1-Acyl-sn-glycero-3-phosphocholine + (9Z,12Z,15Z)-Octadecatrienoic acid (R07859, EC 3.1.1.4). Catalysed by phospholipase A1/A2: OM33_01775.
Phosphatidylcholine <=> (9Z,12Z,15Z)-Octadecatrienoic acid. Phosphatidylcholine + H2O <=> 2-Acyl-sn-glycero-3-phosphocholine + (9Z,12Z,15Z)-Octadecatrienoic acid (R07860, EC 3.1.1.32). Catalysed by phospholipase A1/A2: OM33_01775.
ADP <=> ATP. ATP + NDP <=> ADP + Nucleoside triphosphate (R00331, EC 2.7.4.6). Catalysed by nucleoside-diphosphate kinase: OM33_06400.
L-Glutamate 5-semialdehyde <=> L-Glutamyl 5-phosphate. L-Glutamate 5-semialdehyde + Orthophosphate + NADP+ <=> L-Glutamyl 5-phosphate + NADPH + H+ (R03313, EC 1.2.1.41). Catalysed by glutamate-5-semialdehyde dehydrogenase: OM33_05940.
N-Acetyl-L-glutamate 5-semialdehyde <=> N-Acetyl-L-glutamate 5-phosphate. N-Acetyl-L-glutamate 5-semialdehyde + Orthophosphate + NADP+ <=> N-Acetyl-L-glutamate 5-phosphate + NADPH + H+ (R03443, EC 1.2.1.38). Catalysed by N-acetyl-gamma-glutamyl-phosphate reductase: OM33_06470.
L-Ornithine <=> Putrescine. L-Ornithine <=> Putrescine + CO2 (R00670, EC 4.1.1.17). Catalysed by ornithine decarboxylase: OM33_12230.
S-Adenosylmethioninamine + Putrescine <=> Spermidine. S-Adenosylmethioninamine + Putrescine <=> 5'-Methylthioadenosine + Spermidine (R01920, EC 2.5.1.16). Catalysed by spermidine synthase: OM33_02630.
sn-Glycerol 3-phosphate <=> Glycerone phosphate. sn-Glycerol 3-phosphate + NAD+ <=> Glycerone phosphate + NADH + H+ (R00842, EC 1.1.1.94). Catalysed by glycerol-3-phosphate dehydrogenase (NAD(P)+): OM33_13955.
sn-Glycerol 3-phosphate <=> Glycerone phosphate. sn-Glycerol 3-phosphate + NADP+ <=> Glycerone phosphate + NADPH + H+ (R00844, EC 1.1.1.94). Catalysed by glycerol-3-phosphate dehydrogenase (NAD(P)+): OM33_13955.
sn-Glycerol 3-phosphate <=> 1-Acyl-sn-glycerol 3-phosphate. sn-Glycerol 3-phosphate + Acyl-CoA <=> 1-Acyl-sn-glycerol 3-phosphate + CoA (R00851, EC 2.3.1.15). Catalysed by glycerol-3-phosphate O-acyltransferase: OM33_02380.
sn-Glycerol 3-phosphate <=> 1-Acyl-sn-glycerol 3-phosphate. Acyl phosphate + sn-Glycerol 3-phosphate <=> 1-Acyl-sn-glycerol 3-phosphate + Orthophosphate (R12241, EC 2.3.1.275). Catalysed by acyl phosphate:glycerol-3-phosphate acyltransferase: OM33_05675.
D-Ribulose 5-phosphate <=> D-Xylulose 5-phosphate (R01529, EC 5.1.3.1). Catalysed by ribulose-phosphate 3-epimerase: OM33_01400.
2-Polyprenyl-6-methoxyphenol <=> 2-Polyprenyl-6-methoxy-1,4-benzoquinone. 2-Polyprenyl-6-methoxyphenol + Oxygen <=> 2-Polyprenyl-6-methoxy-1,4-benzoquinone + H2O (R08773, EC 1.14.13.-). Catalysed by 2-octaprenyl-6-methoxyphenol hydroxylase: OM33_13135.
2-Polyprenyl-6-methoxy-1,4-benzoquinone <=> 2-Polyprenyl-3-methyl-6-methoxy-1,4-benzoquinone. 2-Polyprenyl-6-methoxy-1,4-benzoquinone + S-Adenosyl-L-methionine <=> 2-Polyprenyl-3-methyl-6-methoxy-1,4-benzoquinone + S-Adenosyl-L-homocysteine (R08774). Catalysed by demethylmenaquinone methyltransferase / 2-methoxy-6-polyprenyl-1,4-benzoquinol methylase: ubiE.
2-Polyprenyl-3-methyl-6-methoxy-1,4-benzoquinone <=> 2-Polyprenyl-3-methyl-5-hydroxy-6-methoxy-1,4-benzoquinone. 2-Polyprenyl-3-methyl-6-methoxy-1,4-benzoquinone + Reduced acceptor + Oxygen <=> 2-Polyprenyl-3-methyl-5-hydroxy-6-methoxy-1,4-benzoquinone + Acceptor + H2O (R08775, EC 1.14.13.-). Catalysed by 3-demethoxyubiquinol 3-hydroxylase: OM33_09130.
D-Fructose 6-phosphate <=> D-Fructose 1,6-bisphosphate. ATP + D-Fructose 6-phosphate <=> ADP + D-Fructose 1,6-bisphosphate (R00756, EC 2.7.1.11). Catalysed by 6-phosphofructokinase 1: OM33_10175.
D-Fructose 1,6-bisphosphate <=> Glycerone phosphate + D-Glyceraldehyde 3-phosphate (R01068, EC 4.1.2.13). Catalysed by fructose-bisphosphate aldolase, class II: OM33_05800.
D-Glyceraldehyde 3-phosphate <=> Glycerone phosphate (R01015, EC 5.3.1.1). Catalysed by triosephosphate isomerase (TIM): OM33_08345.
D-Glyceraldehyde 3-phosphate <=> 3-Phospho-D-glyceroyl phosphate. D-Glyceraldehyde 3-phosphate + Orthophosphate + NAD+ <=> 3-Phospho-D-glyceroyl phosphate + NADH + H+ (R01061, EC 1.2.1.12). Catalysed by glyceraldehyde 3-phosphate dehydrogenase (phosphorylating): gapA (OM33_09870), OM33_11480.
D-Glyceraldehyde 3-phosphate + D-Fructose 6-phosphate <=> D-Erythrose 4-phosphate + D-Xylulose 5-phosphate. D-Fructose 6-phosphate + D-Glyceraldehyde 3-phosphate <=> D-Erythrose 4-phosphate + D-Xylulose 5-phosphate (R01067, EC 2.2.1.1). Catalysed by transketolase: OM33_05760.
D-Glyceraldehyde 3-phosphate + Sedoheptulose 7-phosphate <=> D-Xylulose 5-phosphate + D-Ribose 5-phosphate. Sedoheptulose 7-phosphate + D-Glyceraldehyde 3-phosphate <=> D-Ribose 5-phosphate + D-Xylulose 5-phosphate (R01641, EC 2.2.1.1). Catalysed by transketolase: OM33_05760.
D-Ribose 5-phosphate <=> 5-Phospho-alpha-D-ribose 1-diphosphate. ATP + D-Ribose 5-phosphate <=> AMP + 5-Phospho-alpha-D-ribose 1-diphosphate (R01049, EC 2.7.6.1). Catalysed by ribose-phosphate pyrophosphokinase: OM33_14175, OM33_17960.
D-Ribose 5-phosphate <=> D-Ribulose 5-phosphate (R01056, EC 5.3.1.6). Catalysed by ribose 5-phosphate isomerase A: OM33_14600.
D-Glyceraldehyde 3-phosphate + Sedoheptulose 7-phosphate <=> D-Erythrose 4-phosphate + D-Fructose 6-phosphate. Sedoheptulose 7-phosphate + D-Glyceraldehyde 3-phosphate <=> D-Erythrose 4-phosphate + D-Fructose 6-phosphate (R08575, EC 2.2.1.2). Catalysed by transaldolase: OM33_06705.
D-Fructose 6-phosphate <=> D-Fructose 1,6-bisphosphate. D-Fructose 1,6-bisphosphate + H2O <=> D-Fructose 6-phosphate + Orthophosphate (R00762, EC 3.1.3.11). Catalysed by fructose-1,6-bisphosphatase I: OM33_00360.
2-Oxoadipate <=> Glutaryl-CoA. 2-Oxoadipate + CoA + NAD+ <=> Glutaryl-CoA + CO2 + NADH + H+ (R01933, EC 1.2.1.-). Catalysed by dihydrolipoyl dehydrogenase: OM33_13845; 2-oxoglutarate dehydrogenase E2 component (dihydrolipoamide succinyltransferase): OM33_10940.
Indole <=> L-Tryptophan. L-Serine + Indole <=> L-Tryptophan + H2O (R00674, EC 4.2.1.20). Catalysed by tryptophan synthase alpha chain: OM33_09430; tryptophan synthase beta chain: OM33_09435.
S-Adenosyl-L-methionine <=> S-Adenosylmethioninamine. S-Adenosyl-L-methionine + H+ <=> S-Adenosylmethioninamine + CO2 (R00178, EC 4.1.1.50). Catalysed by S-adenosylmethionine decarboxylase: OM33_01355.
L-Arginine <=> Agmatine. L-Arginine <=> Agmatine + CO2 (R00566, EC 4.1.1.19). Catalysed by arginine decarboxylase: OM33_02625, OM33_13105.
Agmatine <=> Putrescine. Agmatine + H2O <=> Putrescine + Urea (R01157, EC 3.5.3.11). Catalysed by agmatinase: OM33_13110, OM33_18355.
Prephenate <=> 3-(4-Hydroxyphenyl)pyruvate. Prephenate + NAD+ <=> 3-(4-Hydroxyphenyl)pyruvate + CO2 + NADH + H+ (R01728, EC 1.3.1.12). Catalysed by chorismate mutase / prephenate dehydrogenase: tyrA.
Isocitrate <=> 2-Oxoglutarate. Isocitrate + NAD+ <=> 2-Oxoglutarate + CO2 + NADH + H+ (R00709, EC 1.1.1.41). Catalysed by isocitrate dehydrogenase (NAD+): OM33_18470.
Isocitrate <=> Oxalosuccinate. Isocitrate + NADP+ <=> Oxalosuccinate + NADPH + H+ (R01899, EC 1.1.1.42). Catalysed by isocitrate dehydrogenase: OM33_10250, OM33_10360.
Oxalosuccinate <=> 2-Oxoglutarate. Oxalosuccinate <=> 2-Oxoglutarate + CO2 (R00268, EC 1.1.1.42). Catalysed by isocitrate dehydrogenase: OM33_10250, OM33_10360.
(S)-Malate <=> Fumarate. (S)-Malate <=> Fumarate + H2O (R01082, EC 4.2.1.2). Catalysed by fumarate hydratase, class I: OM33_09325.
D-Glucose 1-phosphate <=> alpha-D-Glucose 6-phosphate (R00959, EC 5.4.2.2). Catalysed by phosphoglucomutase: OM33_10885.
alpha-D-Glucose 6-phosphate <=> beta-D-Glucose 6-phosphate (R02739, EC 5.1.3.15, 5.3.1.9). Catalysed by glucose-6-phosphate 1-epimerase: OM33_02750; glucose-6-phosphate isomerase: OM33_06700, pgi (OM33_09530).
beta-D-Glucose 6-phosphate <=> D-Glucono-1,5-lactone 6-phosphate. beta-D-Glucose 6-phosphate + NADP+ <=> D-Glucono-1,5-lactone 6-phosphate + NADPH + H+ (R02736, EC 1.1.1.363, 1.1.1.49). Catalysed by glucose-6-phosphate 1-dehydrogenase: OM33_09535.
D-Glucono-1,5-lactone 6-phosphate <=> 6-Phospho-D-gluconate. D-Glucono-1,5-lactone 6-phosphate + H2O <=> 6-Phospho-D-gluconate (R02035, EC 3.1.1.31). Catalysed by 6-phosphogluconolactonase: OM33_09540.
6-Phospho-D-gluconate <=> D-Ribulose 5-phosphate. 6-Phospho-D-gluconate + NADP+ <=> D-Ribulose 5-phosphate + CO2 + NADPH + H+ (R01528, EC 1.1.1.44). Catalysed by 6-phosphogluconate dehydrogenase: OM33_11215.
6-Phospho-D-gluconate <=> D-Ribulose 5-phosphate. 6-Phospho-D-gluconate + NAD+ <=> D-Ribulose 5-phosphate + CO2 + NADH + H+ (R10221, EC 1.1.1.343). Catalysed by 6-phosphogluconate dehydrogenase: OM33_11215.
beta-D-Glucose 6-phosphate <=> D-Glucono-1,5-lactone 6-phosphate. beta-D-Glucose 6-phosphate + NAD+ <=> D-Glucono-1,5-lactone 6-phosphate + NADH + H+ (R10907, EC 1.1.1.363). Catalysed by glucose-6-phosphate 1-dehydrogenase: OM33_09535.
alpha-D-Glucose 6-phosphate <=> beta-D-Fructose 6-phosphate (R02740, EC 5.3.1.9). Catalysed by glucose-6-phosphate isomerase: OM33_06700, pgi.
alpha-D-Glucose 6-phosphate <=> D-Fructose 6-phosphate (R13199, EC 5.3.1.9). Catalysed by glucose-6-phosphate isomerase: OM33_06700, pgi.
D-Glucose 1-phosphate <=> D-Glucose 6-phosphate (R08639, EC 5.4.2.2). Catalysed by phosphoglucomutase: OM33_10885.
D-Glucose 6-phosphate <=> D-Glucose. ATP + D-Glucose <=> ADP + D-Glucose 6-phosphate (R00299, EC 2.7.1.2). Catalysed by glucokinase: OM33_09850; glucokinase: OM33_20640.
D-Glucono-1,5-lactone <=> D-Gluconic acid. D-Glucono-1,5-lactone + H2O <=> D-Gluconic acid (R01519, EC 3.1.1.17). Catalysed by gluconolactonase: OM33_20310.
D-Glucose 6-phosphate <=> D-Fructose 6-phosphate (R00771, EC 5.3.1.9). Catalysed by glucose-6-phosphate isomerase: OM33_06700, pgi.
1D-myo-Inositol 3-phosphate <=> myo-Inositol. 1D-myo-Inositol 3-phosphate + H2O <=> myo-Inositol + Orthophosphate (R01187, EC 3.1.3.25). Catalysed by myo-inositol-1(or 4)-monophosphatase: OM33_00210.
Starch <=> D-Glucose 1-phosphate. Starch + Orthophosphate <=> Amylose + D-Glucose 1-phosphate (R02111, EC 2.4.1.1). Catalysed by glycogen phosphorylase: OM33_16325.
Starch <=> Maltose + Dextrin. Starch <=> Dextrin + Maltose (R02112, EC 3.2.1.1). Catalysed by alpha-amylase: OM33_20925.
Maltodextrin <=> Maltose. Maltodextrin + H2O <=> Maltose (R11262, EC 3.2.1.1). Catalysed by alpha-amylase: OM33_20925.
L-Homoserine <=> O-Succinyl-L-homoserine. Succinyl-CoA + L-Homoserine <=> CoA + O-Succinyl-L-homoserine (R01777, EC 2.3.1.46). Catalysed by homoserine O-acetyltransferase/O-succinyltransferase: OM33_15540; homoserine O-succinyltransferase/O-acetyltransferase: OM33_00085.
O-Succinyl-L-homoserine <=> Succinate + L-Cystathionine. O-Succinyl-L-homoserine + L-Cysteine <=> L-Cystathionine + Succinate (R03260, EC 2.5.1.48). Catalysed by cystathionine gamma-synthase: OM33_01470.
Succinate <=> Succinyl-CoA. ATP + Succinate + CoA <=> ADP + Orthophosphate + Succinyl-CoA (R00405, EC 6.2.1.5). Catalysed by succinyl-CoA synthetase alpha subunit: OM33_10930; succinyl-CoA synthetase beta subunit: sucC (OM33_10935).
Succinate <=> Fumarate. Quinone + Succinate <=> Hydroquinone + Fumarate (R02164, EC 1.3.5.1). Catalysed by succinate dehydrogenase flavoprotein subunit: sdhA (OM33_10955); succinate dehydrogenase iron-sulfur subunit: sdhB (OM33_10950); succinate dehydrogenase cytochrome b subunit: sdhC (OM33_10965); succinate dehydrogenase membrane anchor subunit: sdhD (OM33_10960).
L-Threonine <=> Glycine. L-Threonine <=> Glycine + Acetaldehyde (R00751, EC 4.1.2.48). Catalysed by threonine aldolase: OM33_15805.
L-Threonine <=> 2-Oxobutanoate. L-Threonine <=> 2-Oxobutanoate + Ammonia (R00996, EC 4.3.1.19). Catalysed by threonine dehydratase: OM33_01710.
Penicillin <=> 6-Aminopenicillanate. Penicillin + H2O <=> Carboxylate + 6-Aminopenicillanate (R02170, EC 3.5.1.11). Catalysed by penicillin G amidase: OM33_03585.
Fe-coproporphyrin III <=> Coproporphyrin III. Fe-coproporphyrin III + 2 H+ <=> Coproporphyrin III + Fe2+ (R11329, EC 4.99.1.9). Catalysed by protoporphyrin/coproporphyrin ferrochelatase: hemH.
Aminofructose 6-phosphate <=> Iminoerythrose 4-phosphate. Aminofructose 6-phosphate + D-Ribose 5-phosphate <=> Iminoerythrose 4-phosphate + Sedoheptulose 7-phosphate (R06590, EC 2.2.1.1). Catalysed by transketolase: OM33_05760.
AMP <=> ADP. ATP + AMP <=> 2 ADP (R00127, EC 2.7.4.3). Catalysed by adenylate kinase: OM33_12065.
IMP <=> 1-(5'-Phosphoribosyl)-5-formamido-4-imidazolecarboxamide. IMP + H2O <=> 1-(5'-Phosphoribosyl)-5-formamido-4-imidazolecarboxamide (R01127, EC 3.5.4.10). Catalysed by phosphoribosylaminoimidazolecarboxamide formyltransferase / IMP cyclohydrolase: purH (OM33_05630).
IMP <=> Xanthosine 5'-phosphate. IMP + NAD+ + H2O <=> Xanthosine 5'-phosphate + NADH + H+ (R01130, EC 1.1.1.205). Catalysed by IMP dehydrogenase: OM33_14695.
Xanthosine 5'-phosphate <=> Xanthosine. Xanthosine 5'-phosphate + H2O <=> Xanthosine + Orthophosphate (R02719, EC 3.1.3.5). Catalysed by 5'/3'-nucleotidase: OM33_06130; 5'-nucleotidase / UDP-sugar diphosphatase: OM33_02105, ushA (OM33_19275).
Xanthosine <=> Xanthine. Xanthosine + Orthophosphate <=> Xanthine + alpha-D-Ribose 1-phosphate (R02297, EC 2.4.2.1). Catalysed by purine-nucleoside phosphorylase: deoD (OM33_02805), deoD (OM33_15315).
L-Asparagine <=> L-Aspartate. L-Asparagine + H2O <=> L-Aspartate + Ammonia (R00485, EC 3.5.1.1). Catalysed by L-asparaginase: ansA (OM33_11205); L-asparaginase / beta-aspartyl-peptidase: OM33_09580.
Sulfate <=> Adenylyl sulfate. ATP + Sulfate <=> Diphosphate + Adenylyl sulfate (R00529, EC 2.7.7.4). Catalysed by sulfate adenylyltransferase subunit 1: OM33_02480; sulfate adenylyltransferase subunit 2: OM33_02475.
L-Asparagine <=> L-Aspartate. ATP + L-Aspartate + L-Glutamine + H2O <=> AMP + Diphosphate + L-Asparagine + L-Glutamate (R00578, EC 6.3.5.4). Catalysed by asparagine synthase (glutamine-hydrolysing): asnB (OM33_10675).
N-Acetylornithine <=> L-Ornithine. N-Acetylornithine + H2O <=> Acetate + L-Ornithine (R00669, EC 3.5.1.16). Catalysed by acetylornithine deacetylase: OM33_06465.
Ethanol <=> Acetaldehyde. Ethanol + NADP+ <=> Acetaldehyde + NADPH + H+ (R00746, EC 1.1.1.2). Catalysed by alcohol/geraniol dehydrogenase (NADP+): OM33_19970.
Ethanol <=> Acetaldehyde. Ethanol + NAD+ <=> Acetaldehyde + NADH + H+ (R00754, EC 1.1.1.1). Catalysed by alcohol dehydrogenase: OM33_21065; S-(hydroxymethyl)glutathione dehydrogenase / alcohol dehydrogenase: OM33_21195; alcohol dehydrogenase: OM33_17040.
5-Phosphoribosylamine <=> 5-Phospho-alpha-D-ribose 1-diphosphate. 5-Phosphoribosylamine + Diphosphate + L-Glutamate <=> L-Glutamine + 5-Phospho-alpha-D-ribose 1-diphosphate + H2O (R01072, EC 2.4.2.14). Catalysed by amidophosphoribosyltransferase: OM33_13005.
L-Leucine <=> 4-Methyl-2-oxopentanoate. L-Leucine + H2O + NAD+ <=> 4-Methyl-2-oxopentanoate + Ammonia + NADH + H+ (R01088, EC 1.4.1.9). Catalysed by leucine dehydrogenase: OM33_09330.
L-Leucine <=> 4-Methyl-2-oxopentanoate. L-Leucine + 2-Oxoglutarate <=> 4-Methyl-2-oxopentanoate + L-Glutamate (R01090, EC 2.6.1.42). Catalysed by branched-chain amino acid aminotransferase: OM33_01720, OM33_18940.
Butanoyl-CoA <=> Crotonoyl-CoA. Butanoyl-CoA + NAD+ <=> Crotonoyl-CoA + NADH + H+ (R01171, EC 1.3.1.44). Catalysed by enoyl-[acyl-carrier protein] reductase / trans-2-enoyl-CoA reductase (NAD+): OM33_14400.
beta-D-Glucose <=> beta-D-Glucose 6-phosphate. ATP + beta-D-Glucose <=> ADP + beta-D-Glucose 6-phosphate (R01600, EC 2.7.1.2). Catalysed by glucokinase: OM33_09850; glucokinase: OM33_20640.
alpha-D-Glucose <=> alpha-D-Glucose 6-phosphate. ATP + alpha-D-Glucose <=> ADP + alpha-D-Glucose 6-phosphate (R01786, EC 2.7.1.2). Catalysed by glucokinase: OM33_09850; glucokinase: OM33_20640.
(S)-3-Hydroxybutanoyl-CoA <=> Acetoacetyl-CoA. (S)-3-Hydroxybutanoyl-CoA + NAD+ <=> Acetoacetyl-CoA + NADH + H+ (R01975, EC 1.1.1.35). Catalysed by 3-hydroxyacyl-CoA dehydrogenase / enoyl-CoA hydratase / 3-hydroxybutyryl-CoA epimerase: fadJ (OM33_07315); 3-hydroxyacyl-CoA dehydrogenase / enoyl-CoA hydratase / 3-hydroxybutyryl-CoA epimerase / enoyl-CoA isomerase: fadB (OM33_03280).
N-Acetylornithine <=> N-Acetyl-L-glutamate 5-semialdehyde. N-Acetylornithine + 2-Oxoglutarate <=> N-Acetyl-L-glutamate 5-semialdehyde + L-Glutamate (R02283, EC 2.6.1.11). Catalysed by acetylornithine/N-succinyldiaminopimelate aminotransferase: OM33_01380, OM33_18805.
Prunasin <=> Mandelonitrile. Prunasin + H2O <=> Mandelonitrile + D-Glucose (R02558, EC 3.2.1.21). Catalysed by beta-glucosidase: OM33_21270; beta-glucosidase: OM33_21260.
Prunasin <=> Amygdalin. Prunasin + D-Glucose <=> Amygdalin + H2O (R02985, EC 3.2.1.21). Catalysed by beta-glucosidase: OM33_21270; beta-glucosidase: OM33_21260.
(S)-3-Hydroxybutanoyl-CoA <=> Crotonoyl-CoA. (S)-3-Hydroxybutanoyl-CoA <=> Crotonoyl-CoA + H2O (R03026, EC 4.2.1.17). Catalysed by 3-hydroxyacyl-CoA dehydrogenase / enoyl-CoA hydratase / 3-hydroxybutyryl-CoA epimerase: fadJ; 3-hydroxyacyl-CoA dehydrogenase / enoyl-CoA hydratase / 3-hydroxybutyryl-CoA epimerase / enoyl-CoA isomerase: fadB.
Links (S)-2-Methylbutanoyl-CoA and CoA. (S)-2-Methylbutanoyl-CoA + Enzyme N6-(dihydrolipoyl)lysine <=> CoA + [Dihydrolipoyllysine-residue (2-methylpropanoyl)transferase] S-(2-methylbutanoyl)dihydrolipoyllysine (R03174, EC 2.3.1.168). Catalysed by 2-oxoisovalerate dehydrogenase E2 component (dihydrolipoyl transacylase): OM33_10865.
5-Phosphoribosylamine <=> 5'-Phosphoribosylglycinamide. ATP + 5-Phosphoribosylamine + Glycine <=> ADP + Orthophosphate + 5'-Phosphoribosylglycinamide (R04144, EC 6.3.4.13). Catalysed by phosphoribosylamine---glycine ligase: OM33_05620.
5'-Phosphoribosylglycinamide <=> 5'-Phosphoribosyl-N-formylglycinamide. 10-Formyltetrahydrofolate + 5'-Phosphoribosylglycinamide <=> Tetrahydrofolate + 5'-Phosphoribosyl-N-formylglycinamide (R04325, EC 2.1.2.2). Catalysed by phosphoribosylglycinamide formyltransferase 1: purN (OM33_08825).
5'-Phosphoribosyl-N-formylglycinamide <=> 2-(Formamido)-N1-(5'-phosphoribosyl)acetamidine. ATP + 5'-Phosphoribosyl-N-formylglycinamide + L-Glutamine + H2O <=> ADP + Orthophosphate + 2-(Formamido)-N1-(5'-phosphoribosyl)acetamidine + L-Glutamate (R04463, EC 6.3.5.3). Catalysed by phosphoribosylformylglycinamidine synthase: OM33_00980.
2-(Formamido)-N1-(5'-phosphoribosyl)acetamidine <=> Aminoimidazole ribotide. ATP + 2-(Formamido)-N1-(5'-phosphoribosyl)acetamidine <=> ADP + Orthophosphate + Aminoimidazole ribotide (R04208, EC 6.3.3.1). Catalysed by phosphoribosylformylglycinamidine cyclo-ligase: OM33_08830.
Aminoimidazole ribotide <=> 5-Carboxyamino-1-(5-phospho-D-ribosyl)imidazole. ATP + Aminoimidazole ribotide + HCO3- <=> ADP + Orthophosphate + 5-Carboxyamino-1-(5-phospho-D-ribosyl)imidazole (R07404, EC 6.3.4.18). Catalysed by 5-(carboxyamino)imidazole ribonucleotide synthase: OM33_10550.
5-Carboxyamino-1-(5-phospho-D-ribosyl)imidazole <=> 1-(5-Phospho-D-ribosyl)-5-amino-4-imidazolecarboxylate (R07405, EC 5.4.99.18). Catalysed by 5-(carboxyamino)imidazole ribonucleotide mutase: OM33_10545.
1-(5-Phospho-D-ribosyl)-5-amino-4-imidazolecarboxylate <=> 1-(5'-Phosphoribosyl)-5-amino-4-(N-succinocarboxamide)-imidazole. ATP + 1-(5-Phospho-D-ribosyl)-5-amino-4-imidazolecarboxylate + L-Aspartate <=> ADP + Orthophosphate + 1-(5'-Phosphoribosyl)-5-amino-4-(N-succinocarboxamide)-imidazole (R04591, EC 6.3.2.6). Catalysed by phosphoribosylaminoimidazole-succinocarboxamide synthase: OM33_00735.
1-(5'-Phosphoribosyl)-5-amino-4-(N-succinocarboxamide)-imidazole <=> 1-(5'-Phosphoribosyl)-5-amino-4-imidazolecarboxamide. 1-(5'-Phosphoribosyl)-5-amino-4-(N-succinocarboxamide)-imidazole <=> Fumarate + 1-(5'-Phosphoribosyl)-5-amino-4-imidazolecarboxamide (R04559, EC 4.3.2.2). Catalysed by adenylosuccinate lyase: OM33_10340.
1-(5'-Phosphoribosyl)-5-amino-4-imidazolecarboxamide <=> 1-(5'-Phosphoribosyl)-5-formamido-4-imidazolecarboxamide. 10-Formyltetrahydrofolate + 1-(5'-Phosphoribosyl)-5-amino-4-imidazolecarboxamide <=> Tetrahydrofolate + 1-(5'-Phosphoribosyl)-5-formamido-4-imidazolecarboxamide (R04560, EC 2.1.2.3). Catalysed by phosphoribosylaminoimidazolecarboxamide formyltransferase / IMP cyclohydrolase: purH.
(2S,3S)-3-Hydroxy-2-methylbutanoyl-CoA <=> 2-Methylacetoacetyl-CoA. (2S,3S)-3-Hydroxy-2-methylbutanoyl-CoA + NAD+ <=> 2-Methylacetoacetyl-CoA + NADH + H+ (R04203, EC 1.1.1.35). Catalysed by 3-hydroxyacyl-CoA dehydrogenase / enoyl-CoA hydratase / 3-hydroxybutyryl-CoA epimerase: fadJ; 3-hydroxyacyl-CoA dehydrogenase / enoyl-CoA hydratase / 3-hydroxybutyryl-CoA epimerase / enoyl-CoA isomerase: fadB.
(2S,3S)-3-Hydroxy-2-methylbutanoyl-CoA <=> 2-Methylbut-2-enoyl-CoA. (2S,3S)-3-Hydroxy-2-methylbutanoyl-CoA <=> 2-Methylbut-2-enoyl-CoA + H2O (R04204, EC 4.2.1.17). Catalysed by 3-hydroxyacyl-CoA dehydrogenase / enoyl-CoA hydratase / 3-hydroxybutyryl-CoA epimerase: fadJ; 3-hydroxyacyl-CoA dehydrogenase / enoyl-CoA hydratase / 3-hydroxybutyryl-CoA epimerase / enoyl-CoA isomerase: fadB.
2-Octaprenyl-6-methoxy-1,4-benzoquinone <=> 2-Octaprenyl-3-methyl-6-methoxy-1,4-benzoquinone. 2-Octaprenyl-6-methoxy-1,4-benzoquinone + S-Adenosyl-L-methionine <=> 2-Octaprenyl-3-methyl-6-methoxy-1,4-benzoquinone + S-Adenosyl-L-homocysteine (R04990). Catalysed by demethylmenaquinone methyltransferase / 2-methoxy-6-polyprenyl-1,4-benzoquinol methylase: ubiE.
2-Octaprenyl-3-methyl-5-hydroxy-6-methoxy-1,4-benzoquinone <=> Ubiquinone-8. 2-Octaprenyl-3-methyl-5-hydroxy-6-methoxy-1,4-benzoquinone + S-Adenosyl-L-methionine <=> Ubiquinone-8 + S-Adenosyl-L-homocysteine (R05614, EC 2.1.1.64). Catalysed by 2-polyprenyl-6-hydroxyphenyl methylase / 3-demethylubiquinone-9 3-methyltransferase: OM33_10610.
UDP-glucose <=> D-Glucose 1-phosphate. UTP + D-Glucose 1-phosphate <=> Diphosphate + UDP-glucose (R00289, EC 2.7.7.9). Catalysed by UTP--glucose-1-phosphate uridylyltransferase: OM33_06985, OM33_09895, OM33_12565.
D-Fructose <=> D-Fructose 6-phosphate. ATP + D-Fructose <=> ADP + D-Fructose 6-phosphate (R00760, EC 2.7.1.4). Catalysed by fructokinase: OM33_16805, OM33_19890.
Sucrose <=> D-Fructose. Sucrose + H2O <=> D-Fructose + D-Glucose (R00801, EC 3.2.1.20). Catalysed by alpha-glucosidase: OM33_02635, OM33_09810.
(S)-3-Methyl-2-oxopentanoic acid + Enzyme N6-(lipoyl)lysine <=> [Dihydrolipoyllysine-residue (2-methylpropanoyl)transferase] S-(2-methylbutanoyl)dihydrolipoyllysine + CO2 (R04225, EC 1.2.4.4). Catalysed by 2-oxoisovalerate dehydrogenase E1 component subunit alpha: OM33_10875; 2-oxoisovalerate dehydrogenase E1 component subunit beta: OM33_10870.
Enzyme N6-(dihydrolipoyl)lysine + NAD+ <=> Enzyme N6-(lipoyl)lysine + NADH + H+ (R07618, EC 1.8.1.4). Catalysed by dihydrolipoyl dehydrogenase: OM33_13845.

## Other genes on the map
OM33_06575: thiosulfate sulfurtransferase [K02439; EC 2.8.1.1]
OM33_10280: acyltransferase [K12251; EC 3.5.1.53]

## Modules complete in this genome
Valine/isoleucine biosynthesis, pyruvate => valine / 2-oxobutanoate => isoleucine (M00019)
Cysteine biosynthesis, serine => cysteine (M00021)
Shikimate pathway, phosphoenolpyruvate + erythrose-4P => chorismate (M00022)
Tryptophan biosynthesis, chorismate => tryptophan (M00023)
Riboflavin biosynthesis, plants and bacteria, GTP => riboflavin/FMN/FAD (M00125)
Histidine biosynthesis, PRPP => histidine (M00026)
Glyoxylate cycle (M00012)
Ubiquinone biosynthesis, prokaryotes, chorismate (+ polyprenyl-PP) => ubiquinol (M00117)
Threonine biosynthesis, aspartate => homoserine => threonine (M00018)
Heme biosynthesis, plants and bacteria, glutamate => heme (M00121)
Leucine biosynthesis, 2-oxoisovalerate => 2-oxoisocaproate (M00432)
Siroheme biosynthesis, glutamyl-tRNA => siroheme (M00846)
dTDP-L-Rha biosynthesis, Glc-1P => dTDP-L-Rha (M00793)
